Brevundimonas-naejangsanensis (paromita98/RECONSTRUCTION-OF-GENOME-SCALE-METABOLIC-MODEL): NAD salvage pathway IV (from nicotinamide riboside)
Organism: Brevundimonas naejangsanensis
3 reactions.

1. ATP:nicotinamide-nucleotide adenylyltransferase (rxn00105_c0), EC 2.7.7.18
   ATP + Nicotinamide ribonucleotide <=> PPi + NAD  (cytosol)

2. ATP:beta-D-ribosylnicotinate 5-phosphotransferase (rxn02401_c0), EC 2.7.1.173
   ATP + Nicotinate D-ribonucleoside => H+ + ADP + Nicotinate ribonucleotide  (cytosol)

3. ATP:nicotinamide-nucleotide adenylyltransferase (rxn02155_c0), EC 2.7.7.18
   ATP + Nicotinate ribonucleotide <=> PPi + Deamido-NAD  (cytosol)